Reactions with no subsystem in an organism or community that the file does not name
Subsystem of SRR9222132.asm1 (Gibbons-Lab/2021_microbiome_course_data), a genome-scale metabolic model of an organism or community that the file does not name. It holds 47 reactions and 34 genes.

1. Aryl alcohol dehydrogenase
   Nicotinamide adenine dinucleotide - reduced + Phenylacetaldehyde <=> Nicotinamide adenine dinucleotide + Phenylethyl alcohol  (cytosol)
   Genes: k141_11_3

2. Acetyl diaminopimelate deacetylase
   N6 Acetyl LL 2 6 diaminoheptanedioate + H2O + H+ => LL-2,6-Diaminoheptanedioate + Acetate  (cytosol)
   Genes: k141_75_33

3. Metb1 (rev)
   O Acetyl L homoserine + L-Cysteine <=> Acetate + L-Cystathionine + H+  (cytosol)
   Genes: k141_72_19

4. Phosphoadenylyl selenate reductase  thioredoxin
   3'-Phosphoadenylylselenate + Reduced thioredoxin => 2 H+ + Adenosine 3',5'-bisphosphate + Selenite + Oxidized thioredoxin  (cytosol)
   Genes: k141_118_143

5. Phosphoribosylaminoimidazole carboxylase
   5-amino-1-(5-phospho-D-ribosyl)imidazole + ATP + CO2 + H2O => 5-Carboxyamino-1-(5-phospho-D-ribosyl)imidazole + ADP + 2 H+ + Phosphate  (cytosol)
   Genes: k141_87_18

6. Phosphoribosylaminoimidazole carboxymutase
   5-Carboxyamino-1-(5-phospho-D-ribosyl)imidazole => 5-amino-1-(5-phospho-D-ribosyl)imidazole-4-carboxylate  (cytosol)
   Genes: k141_87_17

7. Alcohol dehydrogenase  forward rxn  ethanol   acetaldehyde
   Ethanol + Pyrroloquinoline-quinone => Acetaldehyde + Reduced pyrroloquinoline-quinone  (periplasm)

8. Anthranilate synthase (NH3)
   Chorismate + Ammonia => Anthranilate + H2O + Pyruvate  (cytosol)
   Genes: k141_122_182 and k141_122_183

9. Pyruvate acetaldehydetransferase (decarboxylating)
   2 H+ + Pyruvate + Thiamine diphosphate => 2-(alpha-Hydroxyethyl)thiamine diphosphate + CO2  (cytosol)
   Genes: k141_35_28 and k141_75_69 and k141_75_70

10. 2-aceto-2-hydroxybutanoate synthase
   2-(alpha-Hydroxyethyl)thiamine diphosphate + 2-Oxobutanoate => (S)-2-Aceto-2-hydroxybutanoate + H+ + Thiamine diphosphate  (cytosol)
   Genes: k141_35_28 and k141_75_69 and k141_75_70

11. PDC
   2-(alpha-Hydroxyethyl)thiamine diphosphate <=> Acetaldehyde + Thiamine diphosphate  (cytosol)

12. Biomass reaction
   0.000223 10-Formyltetrahydrofolate + 0.513689 L-Alanine + 0.000223 S-Adenosyl-L-methionine + 0.295792 L-Arginine + 0.241055 L-Asparagine + 0.241055 L-Aspartate + 54.1248 ATP + 0.005205 Calcium + 0.005205 Chloride + 0.000576 Coenzyme A + 0.0001 Co2+ + 0.133508 CTP + 0.000709 Copper + 0.09158 L-Cysteine + 0.026166 DATP + 0.027017 DCTP + 0.027017 DGTP + 0.026166 DTTP + 0.000223 Flavin adenine dinucleotide oxidized + 0.006715 Fe2+ + 0.007808 Iron (Fe3+) + 0.26316 L-Glutamine + 0.26316 L-Glutamate + 0.612638 Glycine + 0.215096 GTP + 48.6015 H2O + 0.094738 L-Histidine + 0.290529 L-Isoleucine + 0.195193 Potassium + 0.450531 L-Leucine + 0.343161 L-Lysine + 0.153686 L-Methionine + 0.008675 Magnesium + 0.000223 5,10-Methylenetetrahydrofolate + 0.000691 Manganese + 0.0001 Menaquinol 8 + 0.001831 Nicotinamide adenine dinucleotide + 0.000447 Nicotinamide adenine dinucleotide phosphate + 0.185265 L-Phenylalanine + 0.221055 L-Proline + 0.000223 Pyridoxal 5'-phosphate + 0.000223 Riboflavin C17H20N4O6 + 0.215792 L-Serine + 0.004338 Sulfate + 0.000223 5,6,7,8-Tetrahydrofolate + 0.000223 Thiamine diphosphate + 0.253687 L-Threonine + 0.056843 L-Tryptophan + 0.137896 L-Tyrosine + 0.1 Undecaprenyl-diphospho-N-acetylmuramoyl-(N-acetylglucosamine)-L-ala-D-glu-meso-2,6-diaminopimeloyl-D-ala-D-ala + 0.144104 UTP + 0.423162 L-Valine + 0.000341 Zinc => 53.95 ADP + 53.95 H+ + 53.9457 Phosphate + 0.773903 Diphosphate  (cytosol)

13. Acetolactate synthase
   2-(alpha-Hydroxyethyl)thiamine diphosphate + Pyruvate => (S)-2-Acetolactate + H+ + Thiamine diphosphate  (cytosol)
   Genes: k141_35_28 and k141_75_69 and k141_75_70

14. L-alanine dehydrogenase
   2 H+ + Nicotinamide adenine dinucleotide - reduced + Ammonia + Pyruvate => L-Alanine + H2O + Nicotinamide adenine dinucleotide  (cytosol)
   Genes: k141_112_20

15. CTP synthase (NH3)
   ATP + Ammonia + UTP => ADP + CTP + H+ + Phosphate  (cytosol)
   Genes: k141_72_203

16. DCMP deaminase
   DCMP + H2O => DUMP + Ammonia  (cytosol)
   Genes: k141_118_75

17. Dihydromonapterin reductase
   Dihydromonapterin + H+ + Nicotinamide adenine dinucleotide - reduced => Nicotinamide adenine dinucleotide + Tetrahydromonapterin  (cytosol)
   Genes: k141_70_48

18. 1 4 dihydroxy 2 naphthoate octaprenyltransferase
   1,4-Dihydroxy-2-naphthoate + Nicotinamide adenine dinucleotide + All-trans-Octaprenyl diphosphate => 2-Demethylmenaquinone 8 + CO2 + Nicotinamide adenine dinucleotide - reduced + Diphosphate  (cytosol)

19. Aldose 1 epimerase
   D-Galactose <=> Alpha D galactose  (cytosol)

20. Galactokinase
   Alpha D galactose + ATP => ADP + Alpha-D-Galactose 1-phosphate + H+  (cytosol)
   Genes: k141_70_37

21. Glutamine synthetase
   ATP + L-Glutamate + Ammonia => ADP + L-Glutamine + Phosphate  (cytosol)
   Genes: k141_118_124

22. Glutamyl tRNA synthetase
   ATP + L-Glutamate + TRNA (Glu) => AMP + L-Glutamyl-tRNA(Glu) + Diphosphate  (cytosol)
   Genes: k141_75_15

23. Glycine oxidoreductase (NADH)
   Glyoxylate + 2 H+ + Nicotinamide adenine dinucleotide - reduced + Ammonia => Glycine + H2O + Nicotinamide adenine dinucleotide  (cytosol)
   Genes: k141_112_20

24. Glutaredoxin reductase, EC 1.8.4.2
   Glutaredoxin (oxidized) + 2 Reduced glutathione => Glutaredoxin (reduced) + Oxidized glutathione  (cytosol)
   MetaNetX MNXR100431

25. Carboxylic acid dissociation
   H+ + Bicarbonate <=> Carbonic acid  (cytosol)
   Genes: none (spontaneous)
   MetaNetX MNXR138494

26. Histidinol dehydrogenase
   L-Histidinol + Nicotinamide adenine dinucleotide => 2 H+ + L-Histidinal + Nicotinamide adenine dinucleotide - reduced  (cytosol)
   Genes: k141_74_49

27. Histidinal dehydrogenase
   H2O + L-Histidinal + Nicotinamide adenine dinucleotide => H+ + L-Histidine + Nicotinamide adenine dinucleotide - reduced  (cytosol)
   Genes: k141_74_49

28. Malolactic enzyme
   H+ + L-Malate => CO2 + L-Lactate  (cytosol)
   Genes: k141_64_5

29. NADH peroxidase, EC 1.11.1.1
   Hydrogen peroxide + H+ + Nicotinamide adenine dinucleotide - reduced => 2 H2O + Nicotinamide adenine dinucleotide  (cytosol)
   Genes: k141_11_84 or (k141_33_43 and k141_33_44)
   Rhea 18509, 18510; KEGG R00090; MetaNetX MNXR101879

30. NADH oxidase, EC 1.6.3.1, 1.6.3.3
   H+ + Nicotinamide adenine dinucleotide - reduced + O2 => Hydrogen peroxide + Nicotinamide adenine dinucleotide  (cytosol)
   Genes: k141_11_84
   Rhea 11264, 11265; KEGG R07171; MetaNetX MNXR102010

31. Prenyl transferase
   Farnesyl diphosphate + 4 Isopentenyl diphosphate => All-trans-Heptaprenyl diphosphate + 4 Diphosphate  (cytosol)
   Genes: k141_74_19

32. Trehalose-6-phosphate glycosidase
   Phosphate + Alpha,alpha'-Trehalose 6-phosphate => Beta D Glucose 1 phosphate + D-Glucose 6-phosphate  (cytosol)

33. L-threonine deaminase
   L-Threonine => 2-Oxobutanoate + H+ + Ammonia  (cytosol)
   Genes: k141_72_193

34. Thymidine kinase GTPThymidine
   GTP + Thymidine => DTMP + GDP + H+  (cytosol)
   Genes: k141_11_71

35. Tryptophan synthase
   C'-(3-Indolyl)-glycerol 3-phosphate => Glyceraldehyde 3-phosphate + Indole  (cytosol)
   Genes: k141_122_177 and k141_122_178

36. Tryptophan synthase
   Indole + L-Serine <=> H2O + L-Tryptophan  (cytosol)
   Genes: k141_122_177 and k141_122_178

37. Aromatic amino acid aminotransferase phenylalanine
   Indolepyruvate + L-Phenylalanine <=> Phenylpyruvate + L-Tryptophan  (cytosol)
   Genes: k141_87_5

38. Aromatic amino acid aminotransferase phenylalanine
   4-Methyl-2-oxopentanoate + L-Phenylalanine <=> L-Leucine + Phenylpyruvate  (cytosol)
   Genes: k141_87_5

39. Aromatic amino acid aminotransferase tryptophan
   4-Methyl-2-oxopentanoate + L-Tryptophan <=> Indolepyruvate + L-Leucine  (cytosol)
   Genes: k141_87_5

40. Aromatic amino acid aminotransferase tryptophan
   (S)-3-Methyl-2-oxopentanoate + L-Tryptophan <=> L-Isoleucine + Indolepyruvate  (cytosol)
   Genes: k141_87_5

41. Aromatic amino acid aminotransferase phenylalanine
   (S)-3-Methyl-2-oxopentanoate + L-Phenylalanine <=> L-Isoleucine + Phenylpyruvate  (cytosol)
   Genes: k141_87_5

42. Aromatic amino acid aminotransferase tyrosine
   (S)-3-Methyl-2-oxopentanoate + L-Tyrosine <=> 3-(4-Hydroxyphenyl)pyruvate + L-Isoleucine  (cytosol)
   Genes: k141_87_5

43. Aromatic amino acid aminotransferase tyrosine
   4-Methyl-2-oxopentanoate + L-Tyrosine <=> 3-(4-Hydroxyphenyl)pyruvate + L-Leucine  (cytosol)
   Genes: k141_87_5

44. Aromatic amino acid aminotransferase tyrosine
   Phenylpyruvate + L-Tyrosine <=> 3-(4-Hydroxyphenyl)pyruvate + L-Phenylalanine  (cytosol)
   Genes: k141_87_5

45. Aromatic amino acid aminotransferase tyrosine
   Indolepyruvate + L-Tyrosine <=> 3-(4-Hydroxyphenyl)pyruvate + L-Tryptophan  (cytosol)
   Genes: k141_87_5

46. L-phenylalanine oxidoreductase (decarboxylating)
   O2 + L-Phenylalanine => CO2 + H2O + 2 Phenylacetamide  (cytosol)

47. Urease
   H2O + Urea => CO2 + 2 Ammonia  (cytosol)
   Genes: k141_72_72 and k141_72_73 and k141_72_75 and k141_72_76 and k141_72_77

Genes: k141_11_3, k141_35_28, k141_75_69, k141_75_70, k141_75_33, k141_118_143, k141_87_18, k141_87_17, k141_112_20, k141_122_182, k141_122_183, k141_72_203, k141_118_75, k141_70_48, k141_70_37, k141_118_124, k141_75_15, k141_74_49, k141_64_5, k141_72_19, k141_11_84, k141_33_43, k141_33_44, k141_74_19, k141_72_193, k141_11_71, k141_122_177, k141_122_178, k141_72_72, k141_72_73, k141_72_75, k141_72_76, k141_72_77, k141_87_5